Alanine, aspartate and glutamate metabolism in Erwinia billingiae (strain Eb661)
Subsystem of Path2Models BMID000000141776, a genome-scale metabolic model of Erwinia billingiae (strain Eb661). It holds 33 reactions and 67 genes.
The model assigns no subsystems; reactions are grouped by the KEGG pathway of their KEGG reaction, so a group may be only a fragment of its pathway. Arrows are two-way because the pipeline did not curate directions.

1. 5-phosphoribosylamine:diphosphate phospho-alpha-D-ribosyltransferase (glutamate-amidating) (MNXR55597_i), EC 2.4.2.14
   H2O + L-glutamine zwitterion + 5-phosphoribosyl diphosphate ⇌ diphosphate(3-) + 5-phosphonato-D-ribosylaminium(1-) + L-glutamate  (intracellular)
   Genes: purF [EbC_31050] or MetaCyc_GHYX_3174_MONOMER
   KEGG R01072

2. hydrogen-carbonate:L-glutamine amido-ligase (ADP-forming, carbamate-phosphorylating) (MNXR33037_i), EC 6.3.5.5
   H2O + 2 ATP + L-glutamine zwitterion + bicarbonate ⇌ 2 H(+) + carbamoyl phosphate(2-) + 2 ADP + L-glutamate + phosphate  (intracellular)
   Genes: carA [EbC_06790] or carB [EbC_06800] or MetaCyc_GHYX_715_MONOMER or MetaCyc_GHYX_716_MONOMER
   KEGG R00575

3. carbamoyl-phosphate:L-aspartate carbamoyltransferase (MNXR856_i), EC 2.1.3.2
   H(+) + N-carbamoyl-L-aspartate(2-) + phosphate ⇌ carbamoyl phosphate(2-) + L-aspartate(1-)  (intracellular)
   Genes: pyrB [EbC_39750] or pyrI [EbC_39760] or MetaCyc_GHYX_4066_MONOMER or MetaCyc_GHYX_4065_MONOMER
   KEGG R01397

4. IMP:L-aspartate ligase (GDP-forming) (MNXR54990_i), EC 6.3.4.4
   H(+) + IMP(2-) + L-aspartate(1-) + GTP ⇌ 2 H(+) + GDP(2-) + N(6)-(1,2-dicarboxylatoethyl)-AMP(4-) + phosphate  (intracellular)
   Genes: EBC_RS03835 [EbC_04570] or MetaCyc_GHYX_489_MONOMER
   KEGG R01135

5. N6-(1,2-dicarboxyethyl)AMP AMP-lyase (fumarate-forming) (MNXR514_i), EC 4.3.2.2
   AMP + fumarate(2-) ⇌ N(6)-(1,2-dicarboxylatoethyl)-AMP(4-)  (intracellular)
   Genes: purB [EbC_16890] or MetaCyc_GHYX_1748_MONOMER
   KEGG R01083

6. L-aspartate:L-glutamine amido-ligase (AMP-forming) (MNXR33036_i), EC 6.3.5.4
   H2O + ATP + L-glutamine zwitterion + L-aspartate(1-) ⇌ H(+) + diphosphate(3-) + AMP + L-asparagine zwitterion + L-glutamate  (intracellular)
   Genes: asnB [EbC_12660] or ansA [EbC_24170] or EBC_RS21925 [EbC_40470] or MetaCyc_GHYX_1317_MONOMER
   KEGG R00578

7. L-Asparagine amidohydrolase (MNXR842_i), EC 3.5.1.1, 3.5.1.38, 3.5.5.4
   NH4(+) + L-aspartate(1-) ⇌ L-asparagine zwitterion + H2O  (intracellular)
   Genes: ansA [EbC_24170] or asnB [EbC_12660] or MetaCyc_GHYX_1499_MONOMER or MetaCyc_GHYX_2480_MONOMER
   KEGG R00485

8. L-aspartate:ammonia ligase (AMP-forming) (MNXR844_i), EC 6.3.1.1, 6.3.5.4
   H(+) + diphosphate(3-) + AMP + L-asparagine zwitterion ⇌ NH4(+) + ATP + L-aspartate(1-)  (intracellular)
   Genes: asnB [EbC_12660] or ansA [EbC_24170] or MetaCyc_GHYX_1317_MONOMER
   KEGG R00483

9. L-aspartate 4-carboxy-lyase (L-alanine-forming) (MNXR5617_i), EC 4.1.1.12
   H(+) + L-aspartate(1-) ⇌ CO(2) + L-alanine zwitterion  (intracellular)
   Genes: EBC_RS04325 [EbC_05500] or MetaCyc_GHYX_582_MONOMER
   KEGG R00397

10. L-Alanine:2-oxoglutarate aminotransferase (MNXR32635_i), EC 2.6.1.2
   pyruvate + L-glutamate ⇌ 2-oxoglutarate + L-alanine zwitterion  (intracellular)
   Genes: EBC_RS17115 [EbC_30810] or EBC_RS09345 [EbC_15200] or EBC_RS20445 [EbC_37460] or EBC_RS21215 [EbC_39030]
   KEGG R00258

11. L-Aspartate:2-oxoglutarate aminotransferase (MNXR32641_i), EC 2.6.1.1
   oxaloacetate + L-glutamate ⇌ 2-oxoglutarate + L-aspartate(1-)  (intracellular)
   Genes: EBC_RS09345 [EbC_15200] or EBC_RS20445 [EbC_37460] or EBC_RS21215 [EbC_39030] or EBC_RS17115 [EbC_30810] or MetaCyc_GHYX_1574_MONOMER or MetaCyc_GHYX_3835_MONOMER
   KEGG R00355

12. L-Glutamate:NADP+ oxidoreductase (transaminating) (MNXR31609_i), EC 1.4.1.13
   H(+) + 2-oxoglutarate + L-glutamine zwitterion + NADPH ⇌ NADP(+) + 2 L-glutamate  (intracellular)
   Genes: EBC_RS21925 [EbC_40470] or EBC_RS09345 [EbC_15200] or EBC_RS13100 [EbC_22600] or EBC_RS20445 [EbC_37460] or EBC_RS21215 [EbC_39030] or asnB [EbC_12660] or MetaCyc_GHYX_4139_MONOMER
   KEGG R00114

13. L-glutamate:NAD+ oxidoreductase (transaminating) (MNXR31608_i), EC 1.4.1.14
   H(+) + NADH(2-) + 2-oxoglutarate + L-glutamine zwitterion ⇌ NAD(+) + 2 L-glutamate  (intracellular)
   Genes: EBC_RS21925 [EbC_40470] or EBC_RS09345 [EbC_15200] or EBC_RS13100 [EbC_22600] or EBC_RS20445 [EbC_37460] or EBC_RS21215 [EbC_39030] or asnB [EbC_12660] or MetaCyc_GHYX_4139_MONOMER
   KEGG R00093

14. L-glutamate:NAD+ oxidoreductase (deaminating) (MNXR32818_i), EC 1.4.1.2, 1.4.1.3, 1.4.1.4
   H2O + NAD(+) + L-glutamate ⇌ H(+) + NADH(2-) + NH4(+) + 2-oxoglutarate  (intracellular)
   Genes: EBC_RS13100 [EbC_22600] or EBC_RS09345 [EbC_15200] or EBC_RS20445 [EbC_37460] or EBC_RS21215 [EbC_39030] or EBC_RS21925 [EbC_40470]
   KEGG R00243

15. L-Glutamate:NADP+ oxidoreductase (deaminating) (MNXR33333_i), EC 1.4.1.13, 1.4.1.2, 1.4.1.3, 1.4.1.4
   H2O + NADP(+) + L-glutamate ⇌ H(+) + NH4(+) + 2-oxoglutarate + NADPH  (intracellular)
   Genes: EBC_RS13100 [EbC_22600] or EBC_RS09345 [EbC_15200] or EBC_RS20445 [EbC_37460] or EBC_RS21215 [EbC_39030] or EBC_RS21925 [EbC_40470] or MetaCyc_GHYX_4139_MONOMER or MetaCyc_GHYX_2322_MONOMER
   KEGG R00248

16. 4-aminobutanoate:2-oxoglutarate aminotransferase (MNXR30569_i), EC 2.6.1.19
   4-oxobutanoate + L-glutamate ⇌ 4-aminobutanoate + 2-oxoglutarate  (intracellular)
   Genes: puuE [EbC_23350] or gabT [EbC_28260] or EBC_RS17170 [EbC_30930] or MetaCyc_GHYX_3162_MONOMER or MetaCyc_GHYX_2397_MONOMER or MetaCyc_GHYX_2893_MONOMER
   KEGG R01648

17. 4-aminobutyrate transaminase (pyruvate dependent) (MNXR22781_i), EC 2.6.1.-, 2.6.1.96
   4-oxobutanoate + L-alanine zwitterion ⇌ 4-aminobutanoate + pyruvate  (intracellular)
   Genes: puuE [EbC_23350] or gabT [EbC_28260] or EBC_RS17170 [EbC_30930]
   KEGG R10178

18. L-Alanine:glyoxylate aminotransferase (MNXR574_i), EC 2.6.1.44
   pyruvate + glycine ⇌ L-alanine zwitterion + glyoxylate  (intracellular)
   Genes: EBC_RS17115 [EbC_30810]
   KEGG R00369

19. L-Alanine:NAD+ oxidoreductase (deaminating) (MNXR621_i), EC 1.4.1.1
   H2O + L-alanine zwitterion + NAD(+) ⇌ H(+) + NADH(2-) + NH4(+) + pyruvate  (intracellular)
   Genes: EBC_RS17115 [EbC_30810]
   KEGG R00396

20. Succinate-semialdehyde:NAD+ oxidoreductase (MNXR4909_i), EC 1.2.1.16, 1.2.1.24
   2 H(+) + NADH(2-) + succinate(2-) ⇌ 4-oxobutanoate + H2O + NAD(+)  (intracellular)
   Genes: EBC_RS09535 [EbC_15560] or EBC_RS12480 [EbC_21340] or EBC_RS15910 [EbC_28370] or EBC_RS22000 [EbC_40620]
   KEGG R00713

21. (S)-1-pyrroline-5-carboxylate:NAD+ oxidoreductase (MNXR32068_i), EC 1.5.1.-, 1.5.1.12
   2 H2O + (S)-1-pyrroline-5-carboxylate + NAD(+) ⇌ H(+) + NADH(2-) + L-glutamate  (intracellular)
   Genes: putA [EbC_26270]
   KEGG R00707

22. L-Glutamate:ammonia ligase (ADP-forming) (MNXR32767_i), EC 6.3.1.2
   H(+) + L-glutamine zwitterion + ADP + phosphate ⇌ NH4(+) + ATP + L-glutamate  (intracellular)
   Genes: glnA [EbC_00320] or glnT [EbC_17280] or MetaCyc_GHYX_36_MONOMER or MetaCyc_GHYX_1787_MONOMER
   KEGG R00253

23. (S)-1-pyrroline-5-carboxylate:NADP+ oxidoreductase (MNXR32829_i), EC 1.5.1.12
   2 H2O + (S)-1-pyrroline-5-carboxylate + NADP(+) ⇌ H(+) + NADPH + L-glutamate  (intracellular)
   Genes: putA [EbC_26270] or MetaCyc_GHYX_2692_MONOMER
   KEGG R00708

24. L-glutamine:D-fructose-6-phosphate isomerase (deaminating) (MNXR37162_i), EC 2.6.1.16
   L-glutamine zwitterion + beta-D-fructofuranose 6-phosphate(2-) ⇌ 2-ammonio-2-deoxy-D-glucopyranose 6-phosphate(1-) + L-glutamate  (intracellular)
   Genes: EBC_RS23300 [EbC_43290] or glmS [EbC_45840] or nagB [EbC_12700] or cobB [EbC_16780] or MetaCyc_GHYX_4426_MONOMER or MetaCyc_GHYX_4682_MONOMER
   KEGG R00768

25. L-Glutamine amidohydrolase (MNXR32746_i), EC 1.4.1.13, 1.4.7.1, 3.5.1.2, 3.5.1.38, 4.3.3.6, 6.3.5.4, 6.3.5.5
   H2O + L-glutamine zwitterion ⇌ NH4(+) + L-glutamate  (intracellular)
   Genes: glnA [EbC_00320] or glnT [EbC_17280] or MetaCyc_GHYX_1317_MONOMER or MetaCyc_GHYX_4139_MONOMER or MetaCyc_GHYX_715_MONOMER or MetaCyc_GHYX_716_MONOMER
   KEGG R00256

26. L-Aspartic acid:oxygen oxidoreductase (deaminating) (MNXR863_i), EC 1.4.3.15, 1.4.3.16, 1.4.3.2
   H2O + dioxygen + L-aspartate(1-) ⇌ NH4(+) + hydrogen peroxide + oxaloacetate  (intracellular)
   Genes: nadB [EbC_34200]
   KEGG R00357

27. L-Aspartate ammonia-lyase (MNXR869_i), EC 3.5.1.38, 4.3.1.1
   NH4(+) + fumarate(2-) ⇌ L-aspartate(1-)  (intracellular)
   Genes: aspA [EbC_04270] or MetaCyc_GHYX_456_MONOMER
   KEGG R00490

28. L-Citrulline:L-aspartate ligase (AMP-forming) (MNXR783_i), EC 6.3.4.5
   H(+) + diphosphate(3-) + AMP + (N(omega)-L-arginino)succinate(1-) ⇌ L-citrulline zwitterion + ATP + L-aspartate(1-)  (intracellular)
   Genes: EBC_RS02240 [EbC_01710] or MetaCyc_GHYX_175_MONOMER
   KEGG R01954

29. L-alanine:oxaloacetate aminotransferase (MNXR14595_i), EC 2.6.1.12
   pyruvate + L-aspartate(1-) ⇌ L-alanine zwitterion + oxaloacetate  (intracellular)
   Genes: EBC_RS17115 [EbC_30810]
   KEGG R00400

30. aspartate racemase (MNXR6487_i), EC 5.1.1.13
   D-aspartate(1-) ⇌ L-aspartate(1-)  (intracellular)
   Genes: MetaCyc_GHYX_3703_MONOMER
   KEGG R00491

31. N-Acetyl-L-aspartate amidohydrolase (MNXR3690_i), EC 3.5.1.15
   H2O + N-acetyl-L-aspartate(2-) ⇌ acetate + L-aspartate(1-)  (intracellular)
   Genes: MetaCyc_GHYX_2986_MONOMER
   KEGG R00488

32. Succinate-semialdehyde:NADP+ oxidoreductase (MNXR4910_i), EC 1.2.1.16, 1.2.1.79
   2 H(+) + succinate(2-) + NADPH ⇌ 4-oxobutanoate + H2O + NADP(+)  (intracellular)
   Genes: EBC_RS09535 [EbC_15560] or EBC_RS12480 [EbC_21340] or EBC_RS15910 [EbC_28370] or EBC_RS22000 [EbC_40620] or MetaCyc_GHYX_1612_MONOMER or MetaCyc_GHYX_2196_MONOMER or MetaCyc_GHYX_2904_MONOMER or MetaCyc_GHYX_4154_MONOMER
   KEGG R00714

33. 2-(Nomega-L-arginino)succinate arginine-lyase (fumarate-forming) (MNXR782_i), EC 4.3.2.1
   L-argininium(1+) + fumarate(2-) ⇌ (N(omega)-L-arginino)succinate(1-)  (intracellular)
   Genes: argH [EbC_01720] or argH [EbC_13990] or MetaCyc_GHYX_176_MONOMER or MetaCyc_GHYX_1453_MONOMER
   KEGG R01086